Transport in Saccharomyces cerevisiae S288C (part 24 of 30)
Subsystem of wProt1_new (hongzhonglu/digital_cell_course), a genome-scale metabolic model of Saccharomyces cerevisiae S288C. It holds 4660 reactions and 561 genes.
The model file names no subsystems; reactions are grouped by the subsystem or pathway that their identifiers have in BiGG, VMH, KEGG or MetaCyc, so a group may be only a fragment of its pathway.

3382. endopolygalacturonase (No1) (r_0365No1)
   H2O [extracellular space] + pectin [extracellular space] + 4.56871e-05 prot_P47180 [cytosol] -> D-galacturonate [extracellular space]
   Genes: PGU1

3383. exo-1,3-beta-glucan glucohydrase (No1) (r_0370No1)
   pmet_r_0370 [extracellular space] + 1.48544e-05 prot_P52911 [cytosol] -> D-glucose [extracellular space]
   Genes: EXG2

3384. glucose transport (r_1166)
   D-glucose [extracellular space] -> D-glucose [cytosol]
   Genes: HXT15 or MPH2 or HXT7 or HXT6 or HXT3 or STL1 or HXT13 or HXT10 or HXT4 or HXT1 or HXT5 or HXT8 or HXT9 or HXT16 or MPH3 or GAL2 or HXT2 or HXT17 or HXT11 or CIN10

3385. exo-1,3-beta-glucan glucohydrase (No2) (r_0370No2)
   pmet_r_0370 [extracellular space] + 1.48544e-05 prot_P15703 [cytosol] -> D-glucose [extracellular space]
   Genes: BGL2

3386. exo-1,3-beta-glucan glucohydrase (No3) (r_0370No3)
   pmet_r_0370 [extracellular space] + 1.48544e-05 prot_P23776 [cytosol] -> D-glucose [extracellular space]
   Genes: EXG1

3387. exo-1,3-beta-glucan glucohydrase (No4) (r_0370No4)
   pmet_r_0370 [extracellular space] + 0.000260417 prot_P53753 [cytosol] -> D-glucose [extracellular space]
   Genes: DSE4

3388. exo-1,3-beta-glucan glucohydrase (No5) (r_0370No5)
   pmet_r_0370 [extracellular space] + 1.48544e-05 prot_P32603 [cytosol] -> D-glucose [extracellular space]
   Genes: SPR1

3389. ferrocytochrome-c:hydrogen-peroxide oxidoreductase (No1) (r_0437No1)
   2.77778e-07 prot_P00045 [cytosol] + pmet_r_0437 [mitochondrion] + 2.77778e-07 prot_P00431 [cytosol] -> 2 ferricytochrome c [mitochondrion] + 2 H2O [mitochondrion]
   Genes: CYC7 and CCP1

3390. ferrocytochrome-c:hydrogen-peroxide oxidoreductase (No2) (r_0437No2)
   2.77778e-07 prot_P00044 [cytosol] + pmet_r_0437 [mitochondrion] + 2.77778e-07 prot_P00431 [cytosol] -> 2 ferricytochrome c [mitochondrion] + 2 H2O [mitochondrion]
   Genes: CYC1 and CCP1

3391. glutathione oxidoreductase (No1) (r_0482No1)
   glutathione disulfide [mitochondrion] + H+ [mitochondrion] + NADPH [mitochondrion] + 3.08642e-07 prot_P41921 [cytosol] + 3.08642e-07 prot_Q02784 [cytosol] -> 2 glutathione [mitochondrion] + NADP(+) [mitochondrion]
   Genes: GRX5 and GLR1

3392. Glutathione S-transferase 1 (EC 2.5.1.18) (GST-I) (No1) (r_4201No1)
   glutathione [mitochondrion] + RX [mitochondrion] + 2.51838e-05 prot_Q12390 [cytosol] -> HX [mitochondrion] + R-S-glutathione [mitochondrion]
   Genes: GTT2

3393. Glutathione S-transferase 1 (EC 2.5.1.18) (GST-I) (reversible) (No1) (r_4201_REVNo1)
   HX [mitochondrion] + R-S-glutathione [mitochondrion] + 7.27548e-06 prot_Q12390 [cytosol] -> glutathione [mitochondrion] + RX [mitochondrion]
   Genes: GTT2

3394. glycine-cleavage complex (lipoamide) (No1) (r_0505No1)
   3.08985e-07 prot_P39726 [cytosol] + 3.08985e-07 prot_P48015 [cytosol] + 3.08985e-07 prot_P09624 [cytosol] + 3.08985e-07 prot_P49095 [cytosol] + pmet_r_0505 [mitochondrion] -> H+ [mitochondrion] + lipoamide [mitochondrion] + NADH [mitochondrion]
   Genes: GCV3 and GCV1 and LPD1 and GCV2

3395. glycine-cleavage complex (lipoamide) (No2) (r_0505No2)
   9.99201e-06 prot_P09624 [cytosol] + pmet_r_0505 [mitochondrion] + 9.99201e-06 prot_P19262 [cytosol] + 9.99201e-06 prot_P20967 [cytosol] -> H+ [mitochondrion] + lipoamide [mitochondrion] + NADH [mitochondrion]
   Genes: KGD1 and KGD2 and LPD1

3396. GPI-anchor assembly, step 9 (No1) (r_0523No1)
   pmet_r_0523 [er] + 2.81436e-07 prot_Q06636 [cytosol] -> 6-[6-(2-aminoethylphosphoryl)-alpha-mannosyl-(1->6)-2-(2-aminoethylphosphoryl)-alpha-mannosyl-(1->6)-alpha-2-(2-aminoethylphosphoryl)mannosyl-(1->4)-alpha-glucosaminyl]-O-acyl-1-phosphatidyl-1D-myo-inositol [er] + diglyceride backbone [er]
   Genes: GPI11

3397. GPI-anchor assembly, step 9 (No2) (r_0523No2)
   pmet_r_0523 [er] + 2.81436e-07 prot_Q07830 [cytosol] -> 6-[6-(2-aminoethylphosphoryl)-alpha-mannosyl-(1->6)-2-(2-aminoethylphosphoryl)-alpha-mannosyl-(1->6)-alpha-2-(2-aminoethylphosphoryl)mannosyl-(1->4)-alpha-glucosaminyl]-O-acyl-1-phosphatidyl-1D-myo-inositol [er] + diglyceride backbone [er]
   Genes: GPI13

3398. heme O monooxygenase (No1) (r_0530No1)
   pmet_r_0530 [mitochondrion] + 1.08507e-05 prot_P40086 [cytosol] -> H2O [mitochondrion] + heme a [mitochondrion] + NAD [mitochondrion]
   Genes: COX15

3399. heme a transport (r_4040)
   heme a [mitochondrion] -> heme a [cytosol]

3400. heme a transport (reversible) (r_4040_REV)
   heme a [cytosol] -> heme a [mitochondrion]

3401. heme O monooxygenase (No2) (r_0530No2)
   1.08507e-05 prot_Q12184 [cytosol] + 1.08507e-05 prot_P48360 [cytosol] + pmet_r_0530 [mitochondrion] -> H2O [mitochondrion] + heme a [mitochondrion] + NAD [mitochondrion]
   Genes: ARH1 and YAH1

3402. homoacontinate hydratase (No1) (r_0542No1)
   pmet_r_0542 [mitochondrion] + 0.00037037 prot_P39533 [cytosol] -> homoisocitrate [mitochondrion]
   Genes: ACO2

3403. homoisocitrate dehydrogenase (No1) (r_0545No1)
   homoisocitrate [mitochondrion] + NAD [mitochondrion] + 1.63399e-05 prot_P40495 [cytosol] -> 2-oxoadipic acid [mitochondrion] + carbon dioxide [mitochondrion] + H+ [mitochondrion] + NADH [mitochondrion]
   Genes: LYS12

3404. homoacontinate hydratase (No2) (r_0542No2)
   0.000111111 prot_P49367 [cytosol] + pmet_r_0542 [mitochondrion] -> homoisocitrate [mitochondrion]
   Genes: LYS4

3405. hydrogen peroxide reductase (thioredoxin) (No1) (r_0552No1)
   2.90259e-07 prot_P22803 [cytosol] + pmet_r_0552 [compartment p] + 2.90259e-07 prot_P38013 [cytosol] -> 2 H2O [compartment p] + TRX1 disulphide [compartment p]
   Genes: TRX2 and AHP1

3406. oxidized thioredoxin transport (reversible) (r_1991_REV)
   TRX1 disulphide [compartment p] -> TRX1 disulphide [cytosol]

3407. oxidized thioredoxin transport (r_1991)
   TRX1 disulphide [cytosol] -> TRX1 disulphide [compartment p]

3408. hydrogen peroxide reductase (thioredoxin) (No2) (r_0552No2)
   2.90259e-07 prot_P22217 [cytosol] + pmet_r_0552 [compartment p] + 2.90259e-07 prot_P38013 [cytosol] -> 2 H2O [compartment p] + TRX1 disulphide [compartment p]
   Genes: TRX1 and AHP1

3409. hydroxyacylglutathione hydrolase (No1) (r_0554No1)
   (R)-S-lactoylglutathione [mitochondrion] + H2O [mitochondrion] + 2.83736e-07 prot_Q12320 [cytosol] -> (R)-lactate [mitochondrion] + glutathione [mitochondrion] + H+ [mitochondrion]
   Genes: GLO4

3410. inorganic diphosphatase (No1) (r_0569No1)
   diphosphate [mitochondrion] + H2O [mitochondrion] + 1.06838e-06 prot_P28239 [cytosol] -> H+ [mitochondrion] + 2 phosphate [mitochondrion]
   Genes: PPA2

3411. IPS phospholipase C (No1) (r_0616No1)
   H2O [mitochondrion] + inositol-P-ceramide A (C24) [mitochondrion] + 1.32275e-05 prot_P40015 [cytosol] -> 1D-myo-inositol 3-phosphate [mitochondrion] + ceramide-1 (C24) [mitochondrion]
   Genes: ISC1

3412. IPS phospholipase C (No1) (r_0617No1)
   H2O [mitochondrion] + inositol-P-ceramide A (C26) [mitochondrion] + 1.32275e-05 prot_P40015 [cytosol] -> 1D-myo-inositol 3-phosphate [mitochondrion] + ceramide-1 (C26) [mitochondrion]
   Genes: ISC1

3413. IPS phospholipase C (No1) (r_0618No1)
   H2O [mitochondrion] + inositol-P-ceramide B' (C24) [mitochondrion] + 1.32275e-05 prot_P40015 [cytosol] -> 1D-myo-inositol 3-phosphate [mitochondrion] + ceramide-2' (C24) [mitochondrion]
   Genes: ISC1

3414. IPS phospholipase C (No1) (r_0619No1)
   H2O [mitochondrion] + inositol-P-ceramide B' (C26) [mitochondrion] + 1.32275e-05 prot_P40015 [cytosol] -> 1D-myo-inositol 3-phosphate [mitochondrion] + ceramide-2' (C26) [mitochondrion]
   Genes: ISC1

3415. IPS phospholipase C (No1) (r_0620No1)
   H2O [mitochondrion] + inositol-P-ceramide B (C24) [mitochondrion] + 1.32275e-05 prot_P40015 [cytosol] -> 1D-myo-inositol 3-phosphate [mitochondrion] + ceramide-2 (C24) [mitochondrion]
   Genes: ISC1

3416. IPS phospholipase C (No1) (r_0621No1)
   H2O [mitochondrion] + inositol-P-ceramide B (C26) [mitochondrion] + 1.32275e-05 prot_P40015 [cytosol] -> 1D-myo-inositol 3-phosphate [mitochondrion] + ceramide-2 (C26) [mitochondrion]
   Genes: ISC1

3417. IPS phospholipase C (No1) (r_0622No1)
   H2O [mitochondrion] + inositol-P-ceramide C (C24) [mitochondrion] + 1.32275e-05 prot_P40015 [cytosol] -> 1D-myo-inositol 3-phosphate [mitochondrion] + ceramide-3 (C24) [mitochondrion]
   Genes: ISC1

3418. IPS phospholipase C (No1) (r_0623No1)
   H2O [mitochondrion] + inositol-P-ceramide C (C26) [mitochondrion] + 1.32275e-05 prot_P40015 [cytosol] -> 1D-myo-inositol 3-phosphate [mitochondrion] + ceramide-3 (C26) [mitochondrion]
   Genes: ISC1

3419. IPS phospholipase C (No1) (r_0624No1)
   H2O [mitochondrion] + inositol-P-ceramide D (C24) [mitochondrion] + 1.32275e-05 prot_P40015 [cytosol] -> 1D-myo-inositol 3-phosphate [mitochondrion] + ceramide-4 (C24) [mitochondrion]
   Genes: ISC1

3420. IPS phospholipase C (No1) (r_0625No1)
   H2O [mitochondrion] + inositol-P-ceramide D (C26) [mitochondrion] + 1.32275e-05 prot_P40015 [cytosol] -> 1D-myo-inositol 3-phosphate [mitochondrion] + ceramide-4 (C26) [mitochondrion]
   Genes: ISC1

3421. IPS phospholipase C (No1) (r_0626No1)
   H2O [mitochondrion] + mannosylinositol phosphorylceramide A (C24) [mitochondrion] + 1.32275e-05 prot_P40015 [cytosol] -> ceramide-1 (C24) [mitochondrion] + mannose-1D-myo-inositol 1-phosphate [mitochondrion]
   Genes: ISC1

3422. IPS phospholipase C (No1) (r_0627No1)
   H2O [mitochondrion] + mannosylinositol phosphorylceramide A (C26) [mitochondrion] + 1.32275e-05 prot_P40015 [cytosol] -> ceramide-1 (C26) [mitochondrion] + mannose-1D-myo-inositol 1-phosphate [mitochondrion]
   Genes: ISC1

3423. IPS phospholipase C (No1) (r_0628No1)
   H2O [mitochondrion] + mannosylinositol phosphorylceramide B' (C24) [mitochondrion] + 1.32275e-05 prot_P40015 [cytosol] -> ceramide-2' (C24) [mitochondrion] + mannose-1D-myo-inositol 1-phosphate [mitochondrion]
   Genes: ISC1

3424. IPS phospholipase C (No1) (r_0629No1)
   H2O [mitochondrion] + mannosylinositol phosphorylceramide B' (C26) [mitochondrion] + 1.32275e-05 prot_P40015 [cytosol] -> ceramide-2' (C26) [mitochondrion] + mannose-1D-myo-inositol 1-phosphate [mitochondrion]
   Genes: ISC1

3425. IPS phospholipase C (No1) (r_0630No1)
   H2O [mitochondrion] + mannosylinositol phosphorylceramide B (C24) [mitochondrion] + 1.32275e-05 prot_P40015 [cytosol] -> ceramide-2 (C24) [mitochondrion] + mannose-1D-myo-inositol 1-phosphate [mitochondrion]
   Genes: ISC1

3426. IPS phospholipase C (No1) (r_0631No1)
   H2O [mitochondrion] + mannosylinositol phosphorylceramide B (C26) [mitochondrion] + 1.32275e-05 prot_P40015 [cytosol] -> ceramide-2 (C26) [mitochondrion] + mannose-1D-myo-inositol 1-phosphate [mitochondrion]
   Genes: ISC1

3427. IPS phospholipase C (No1) (r_0632No1)
   H2O [mitochondrion] + mannosylinositol phosphorylceramide C (C24) [mitochondrion] + 1.32275e-05 prot_P40015 [cytosol] -> ceramide-3 (C24) [mitochondrion] + mannose-1D-myo-inositol 1-phosphate [mitochondrion]
   Genes: ISC1

3428. IPS phospholipase C (No1) (r_0633No1)
   H2O [mitochondrion] + mannosylinositol phosphorylceramide C (C26) [mitochondrion] + 1.32275e-05 prot_P40015 [cytosol] -> ceramide-3 (C26) [mitochondrion] + mannose-1D-myo-inositol 1-phosphate [mitochondrion]
   Genes: ISC1

3429. IPS phospholipase C (No1) (r_0634No1)
   H2O [mitochondrion] + mannosylinositol phosphorylceramide D (C24) [mitochondrion] + 1.32275e-05 prot_P40015 [cytosol] -> ceramide-4 (C24) [mitochondrion] + mannose-1D-myo-inositol 1-phosphate [mitochondrion]
   Genes: ISC1

3430. IPS phospholipase C (No1) (r_0635No1)
   H2O [mitochondrion] + mannosylinositol phosphorylceramide D (C26) [mitochondrion] + 1.32275e-05 prot_P40015 [cytosol] -> ceramide-4 (C26) [mitochondrion] + mannose-1D-myo-inositol 1-phosphate [mitochondrion]
   Genes: ISC1

3431. IPS phospholipase C (No1) (r_0636No1)
   H2O [mitochondrion] + inositol phosphomannosylinositol phosphoceramide A (C24) [mitochondrion] + 1.32275e-05 prot_P40015 [cytosol] -> ceramide-1 (C24) [mitochondrion] + mannose-(1D-myo-inositol 1-phosphate)2 [mitochondrion]
   Genes: ISC1

3432. IPS phospholipase C (No1) (r_0637No1)
   H2O [mitochondrion] + inositol phosphomannosylinositol phosphoceramide A (C26) [mitochondrion] + 1.32275e-05 prot_P40015 [cytosol] -> ceramide-1 (C26) [mitochondrion] + mannose-(1D-myo-inositol 1-phosphate)2 [mitochondrion]
   Genes: ISC1

3433. IPS phospholipase C (No1) (r_0638No1)
   H2O [mitochondrion] + inositol phosphomannosylinositol phosphoceramide B' (C24) [mitochondrion] + 1.32275e-05 prot_P40015 [cytosol] -> ceramide-2' (C24) [mitochondrion] + mannose-(1D-myo-inositol 1-phosphate)2 [mitochondrion]
   Genes: ISC1

3434. IPS phospholipase C (No1) (r_0639No1)
   H2O [mitochondrion] + inositol phosphomannosylinositol phosphoceramide B' (C26) [mitochondrion] + 1.32275e-05 prot_P40015 [cytosol] -> ceramide-2' (C26) [mitochondrion] + mannose-(1D-myo-inositol 1-phosphate)2 [mitochondrion]
   Genes: ISC1

3435. IPS phospholipase C (No1) (r_0640No1)
   H2O [mitochondrion] + inositol phosphomannosylinositol phosphoceramide B (C24) [mitochondrion] + 1.32275e-05 prot_P40015 [cytosol] -> ceramide-2 (C24) [mitochondrion] + mannose-(1D-myo-inositol 1-phosphate)2 [mitochondrion]
   Genes: ISC1

3436. IPS phospholipase C (No1) (r_0641No1)
   H2O [mitochondrion] + inositol phosphomannosylinositol phosphoceramide B (C26) [mitochondrion] + 1.32275e-05 prot_P40015 [cytosol] -> ceramide-2 (C26) [mitochondrion] + mannose-(1D-myo-inositol 1-phosphate)2 [mitochondrion]
   Genes: ISC1

3437. IPS phospholipase C (No1) (r_0642No1)
   H2O [mitochondrion] + inositol phosphomannosylinositol phosphoceramide C (C24) [mitochondrion] + 1.32275e-05 prot_P40015 [cytosol] -> ceramide-3 (C24) [mitochondrion] + mannose-(1D-myo-inositol 1-phosphate)2 [mitochondrion]
   Genes: ISC1

3438. IPS phospholipase C (No1) (r_0643No1)
   H2O [mitochondrion] + inositol phosphomannosylinositol phosphoceramide C (C26) [mitochondrion] + 1.32275e-05 prot_P40015 [cytosol] -> ceramide-3 (C26) [mitochondrion] + mannose-(1D-myo-inositol 1-phosphate)2 [mitochondrion]
   Genes: ISC1

3439. IPS phospholipase C (No1) (r_0644No1)
   H2O [mitochondrion] + inositol phosphomannosylinositol phosphoceramide D (C24) [mitochondrion] + 1.32275e-05 prot_P40015 [cytosol] -> ceramide-4 (C24) [mitochondrion] + mannose-(1D-myo-inositol 1-phosphate)2 [mitochondrion]
   Genes: ISC1

3440. IPS phospholipase C (No1) (r_0645No1)
   H2O [mitochondrion] + inositol phosphomannosylinositol phosphoceramide D (C26) [mitochondrion] + 1.32275e-05 prot_P40015 [cytosol] -> ceramide-4 (C26) [mitochondrion] + mannose-(1D-myo-inositol 1-phosphate)2 [mitochondrion]
   Genes: ISC1

3441. L-asparaginase (No1) (r_0680No1)
   pmet_r_0680 [extracellular space] + 8.70777e-05 prot_P0CZ17 [cytosol] -> ammonium [extracellular space] + L-aspartate [extracellular space]
   Genes: ASP3-1

3442. L-asparaginase (No2) (r_0680No2)
   pmet_r_0680 [extracellular space] + 8.70777e-05 prot_P0CX77 [cytosol] -> ammonium [extracellular space] + L-aspartate [extracellular space]
   Genes: ASP3-2

3443. L-asparaginase (No3) (r_0680No3)
   pmet_r_0680 [extracellular space] + 8.70777e-05 prot_P0CX78 [cytosol] -> ammonium [extracellular space] + L-aspartate [extracellular space]
   Genes: ASP3-3

3444. L-asparaginase (No4) (r_0680No4)
   pmet_r_0680 [extracellular space] + 8.70777e-05 prot_P0CX79 [cytosol] -> ammonium [extracellular space] + L-aspartate [extracellular space]
   Genes: ASP3-4

3445. MIPC synthase (No1) (r_0747No1)
   pmet_r_0747 [Golgi apparatus] + 0.00298686 prot_P35206 [cytosol] + 0.00298686 prot_P38287 [cytosol] -> GDP [Golgi apparatus] + mannosylinositol phosphorylceramide A (C24) [Golgi apparatus]
   Genes: CSG2 and CSH1

3446. mannosylinositol phosphorylceramide A (C24) [Golgi] SLIME rxn (r_1513)
   mannosylinositol phosphorylceramide A (C24) [Golgi apparatus] -> 1.05641 mannosylinositol phosphorylceramide backbone [Golgi apparatus] + 0.284483 C18:0 chain [cytosol] + 0.368644 C24:0 chain [cytosol]

3447. mannosylinositol phosphorylceramide transport (r_4054)
   mannosylinositol phosphorylceramide backbone [Golgi apparatus] -> mannosylinositol phosphorylceramide backbone [cytosol]

3448. MIPC transport (r_1937)
   mannosylinositol phosphorylceramide A (C24) [Golgi apparatus] -> mannosylinositol phosphorylceramide A (C24) [er]

3449. MIPC transport (reversible) (r_1937_REV)
   mannosylinositol phosphorylceramide A (C24) [er] -> mannosylinositol phosphorylceramide A (C24) [Golgi apparatus]

3450. IPS phospholipase C (No1) (r_0596No1)
   H2O [er] + mannosylinositol phosphorylceramide A (C24) [er] + 1.32275e-05 prot_P40015 [cytosol] -> ceramide-1 (C24) [er] + mannose-1D-myo-inositol 1-phosphate [er]
   Genes: ISC1

3451. MIPC synthase (No2) (r_0747No2)
   pmet_r_0747 [Golgi apparatus] + 3.91788e-06 prot_P35206 [cytosol] + 3.91788e-06 prot_P33300 [cytosol] -> GDP [Golgi apparatus] + mannosylinositol phosphorylceramide A (C24) [Golgi apparatus]
   Genes: CSG2 and SUR1

3452. MIPC synthase (No1) (r_0748No1)
   0.00298686 prot_P35206 [cytosol] + 0.00298686 prot_P38287 [cytosol] + pmet_r_0748 [Golgi apparatus] -> GDP [Golgi apparatus] + mannosylinositol phosphorylceramide A (C26) [Golgi apparatus]
   Genes: CSG2 and CSH1

3453. mannosylinositol phosphorylceramide A (C26) [Golgi] SLIME rxn (r_1514)
   mannosylinositol phosphorylceramide A (C26) [Golgi apparatus] -> 1.08446 mannosylinositol phosphorylceramide backbone [Golgi apparatus] + 0.284483 C18:0 chain [cytosol] + 0.396698 C26:0 chain [cytosol]

3454. MIPC transport (r_1942)
   mannosylinositol phosphorylceramide A (C26) [Golgi apparatus] -> mannosylinositol phosphorylceramide A (C26) [er]

3455. MIPC transport (reversible) (r_1942_REV)
   mannosylinositol phosphorylceramide A (C26) [er] -> mannosylinositol phosphorylceramide A (C26) [Golgi apparatus]

3456. IPS phospholipase C (No1) (r_0597No1)
   H2O [er] + mannosylinositol phosphorylceramide A (C26) [er] + 1.32275e-05 prot_P40015 [cytosol] -> ceramide-1 (C26) [er] + mannose-1D-myo-inositol 1-phosphate [er]
   Genes: ISC1

3457. MIPC synthase (No2) (r_0748No2)
   3.91788e-06 prot_P35206 [cytosol] + 3.91788e-06 prot_P33300 [cytosol] + pmet_r_0748 [Golgi apparatus] -> GDP [Golgi apparatus] + mannosylinositol phosphorylceramide A (C26) [Golgi apparatus]
   Genes: CSG2 and SUR1

3458. MIPC synthase (No1) (r_0749No1)
   0.00298686 prot_P35206 [cytosol] + 0.00298686 prot_P38287 [cytosol] + pmet_r_0749 [Golgi apparatus] -> GDP [Golgi apparatus] + mannosylinositol phosphorylceramide B' (C24) [Golgi apparatus]
   Genes: CSG2 and CSH1

3459. mannosylinositol phosphorylceramide B' (C24) [Golgi] SLIME rxn (r_1509)
   mannosylinositol phosphorylceramide B' (C24) [Golgi apparatus] -> 1.07241 mannosylinositol phosphorylceramide backbone [Golgi apparatus] + 0.284483 C18:0 chain [cytosol] + 0.368644 C24:0 chain [cytosol]

3460. MIPC transport (r_1939)
   mannosylinositol phosphorylceramide B' (C24) [Golgi apparatus] -> mannosylinositol phosphorylceramide B' (C24) [er]

3461. MIPC transport (reversible) (r_1939_REV)
   mannosylinositol phosphorylceramide B' (C24) [er] -> mannosylinositol phosphorylceramide B' (C24) [Golgi apparatus]

3462. IPS phospholipase C (No1) (r_0598No1)
   H2O [er] + mannosylinositol phosphorylceramide B' (C24) [er] + 1.32275e-05 prot_P40015 [cytosol] -> ceramide-2' (C24) [er] + mannose-1D-myo-inositol 1-phosphate [er]
   Genes: ISC1

3463. MIPC synthase (No2) (r_0749No2)
   3.91788e-06 prot_P35206 [cytosol] + 3.91788e-06 prot_P33300 [cytosol] + pmet_r_0749 [Golgi apparatus] -> GDP [Golgi apparatus] + mannosylinositol phosphorylceramide B' (C24) [Golgi apparatus]
   Genes: CSG2 and SUR1

3464. MIPC synthase (No1) (r_0750No1)
   0.00298686 prot_P35206 [cytosol] + 0.00298686 prot_P38287 [cytosol] + pmet_r_0750 [Golgi apparatus] -> GDP [Golgi apparatus] + mannosylinositol phosphorylceramide B' (C26) [Golgi apparatus]
   Genes: CSG2 and CSH1

3465. mannosylinositol phosphorylceramide B' (C26) [Golgi] SLIME rxn (r_1510)
   mannosylinositol phosphorylceramide B' (C26) [Golgi apparatus] -> 1.10046 mannosylinositol phosphorylceramide backbone [Golgi apparatus] + 0.284483 C18:0 chain [cytosol] + 0.396698 C26:0 chain [cytosol]

3466. MIPC transport (r_1944)
   mannosylinositol phosphorylceramide B' (C26) [Golgi apparatus] -> mannosylinositol phosphorylceramide B' (C26) [er]

3467. MIPC transport (reversible) (r_1944_REV)
   mannosylinositol phosphorylceramide B' (C26) [er] -> mannosylinositol phosphorylceramide B' (C26) [Golgi apparatus]

3468. IPS phospholipase C (No1) (r_0599No1)
   H2O [er] + mannosylinositol phosphorylceramide B' (C26) [er] + 1.32275e-05 prot_P40015 [cytosol] -> ceramide-2' (C26) [er] + mannose-1D-myo-inositol 1-phosphate [er]
   Genes: ISC1

3469. MIPC synthase (No2) (r_0750No2)
   3.91788e-06 prot_P35206 [cytosol] + 3.91788e-06 prot_P33300 [cytosol] + pmet_r_0750 [Golgi apparatus] -> GDP [Golgi apparatus] + mannosylinositol phosphorylceramide B' (C26) [Golgi apparatus]
   Genes: CSG2 and SUR1

3470. MIPC synthase (No1) (r_0751No1)
   0.00298686 prot_P35206 [cytosol] + 0.00298686 prot_P38287 [cytosol] + pmet_r_0751 [Golgi apparatus] -> GDP [Golgi apparatus] + mannosylinositol phosphorylceramide B (C24) [Golgi apparatus]
   Genes: CSG2 and CSH1

3471. mannosylinositol phosphorylceramide B (C24) [Golgi] SLIME rxn (r_1515)
   mannosylinositol phosphorylceramide B (C24) [Golgi apparatus] -> 1.07241 mannosylinositol phosphorylceramide backbone [Golgi apparatus] + 0.284483 C18:0 chain [cytosol] + 0.368644 C24:0 chain [cytosol]

3472. MIPC transport (r_1938)
   mannosylinositol phosphorylceramide B (C24) [Golgi apparatus] -> mannosylinositol phosphorylceramide B (C24) [er]

3473. MIPC transport (reversible) (r_1938_REV)
   mannosylinositol phosphorylceramide B (C24) [er] -> mannosylinositol phosphorylceramide B (C24) [Golgi apparatus]

3474. IPS phospholipase C (No1) (r_0600No1)
   H2O [er] + mannosylinositol phosphorylceramide B (C24) [er] + 1.32275e-05 prot_P40015 [cytosol] -> ceramide-2 (C24) [er] + mannose-1D-myo-inositol 1-phosphate [er]
   Genes: ISC1

3475. MIPC synthase (No2) (r_0751No2)
   3.91788e-06 prot_P35206 [cytosol] + 3.91788e-06 prot_P33300 [cytosol] + pmet_r_0751 [Golgi apparatus] -> GDP [Golgi apparatus] + mannosylinositol phosphorylceramide B (C24) [Golgi apparatus]
   Genes: CSG2 and SUR1

3476. MIPC synthase (No1) (r_0752No1)
   0.00298686 prot_P35206 [cytosol] + 0.00298686 prot_P38287 [cytosol] + pmet_r_0752 [Golgi apparatus] -> GDP [Golgi apparatus] + mannosylinositol phosphorylceramide B (C26) [Golgi apparatus]
   Genes: CSG2 and CSH1

3477. mannosylinositol phosphorylceramide B (C26) [Golgi] SLIME rxn (r_1516)
   mannosylinositol phosphorylceramide B (C26) [Golgi apparatus] -> 1.10046 mannosylinositol phosphorylceramide backbone [Golgi apparatus] + 0.284483 C18:0 chain [cytosol] + 0.396698 C26:0 chain [cytosol]

3478. MIPC transport (r_1943)
   mannosylinositol phosphorylceramide B (C26) [Golgi apparatus] -> mannosylinositol phosphorylceramide B (C26) [er]

3479. MIPC transport (reversible) (r_1943_REV)
   mannosylinositol phosphorylceramide B (C26) [er] -> mannosylinositol phosphorylceramide B (C26) [Golgi apparatus]

3480. IPS phospholipase C (No1) (r_0601No1)
   H2O [er] + mannosylinositol phosphorylceramide B (C26) [er] + 1.32275e-05 prot_P40015 [cytosol] -> ceramide-2 (C26) [er] + mannose-1D-myo-inositol 1-phosphate [er]
   Genes: ISC1

3481. MIPC synthase (No2) (r_0752No2)
   3.91788e-06 prot_P35206 [cytosol] + 3.91788e-06 prot_P33300 [cytosol] + pmet_r_0752 [Golgi apparatus] -> GDP [Golgi apparatus] + mannosylinositol phosphorylceramide B (C26) [Golgi apparatus]
   Genes: CSG2 and SUR1

3482. MIPC synthase (No1) (r_0753No1)
   0.00298686 prot_P35206 [cytosol] + 0.00298686 prot_P38287 [cytosol] + pmet_r_0753 [Golgi apparatus] -> GDP [Golgi apparatus] + mannosylinositol phosphorylceramide C (C24) [Golgi apparatus]
   Genes: CSG2 and CSH1

3483. mannosylinositol phosphorylceramide C (C24) [Golgi] SLIME rxn (r_1511)
   mannosylinositol phosphorylceramide C (C24) [Golgi apparatus] -> 1.08841 mannosylinositol phosphorylceramide backbone [Golgi apparatus] + 0.284483 C18:0 chain [cytosol] + 0.368644 C24:0 chain [cytosol]

3484. MIPC transport (r_1940)
   mannosylinositol phosphorylceramide C (C24) [Golgi apparatus] -> mannosylinositol phosphorylceramide C (C24) [er]

3485. MIPC transport (reversible) (r_1940_REV)
   mannosylinositol phosphorylceramide C (C24) [er] -> mannosylinositol phosphorylceramide C (C24) [Golgi apparatus]

3486. IPS phospholipase C (No1) (r_0602No1)
   H2O [er] + mannosylinositol phosphorylceramide C (C24) [er] + 1.32275e-05 prot_P40015 [cytosol] -> ceramide-3 (C24) [er] + mannose-1D-myo-inositol 1-phosphate [er]
   Genes: ISC1

3487. MIPC synthase (No2) (r_0753No2)
   3.91788e-06 prot_P35206 [cytosol] + 3.91788e-06 prot_P33300 [cytosol] + pmet_r_0753 [Golgi apparatus] -> GDP [Golgi apparatus] + mannosylinositol phosphorylceramide C (C24) [Golgi apparatus]
   Genes: CSG2 and SUR1

3488. MIPC synthase (No1) (r_0754No1)
   0.00298686 prot_P35206 [cytosol] + 0.00298686 prot_P38287 [cytosol] + pmet_r_0754 [Golgi apparatus] -> GDP [Golgi apparatus] + mannosylinositol phosphorylceramide C (C26) [Golgi apparatus]
   Genes: CSG2 and CSH1

3489. mannosylinositol phosphorylceramide C (C26) [Golgi] SLIME rxn (r_1512)
   mannosylinositol phosphorylceramide C (C26) [Golgi apparatus] -> 1.11646 mannosylinositol phosphorylceramide backbone [Golgi apparatus] + 0.284483 C18:0 chain [cytosol] + 0.396698 C26:0 chain [cytosol]

3490. MIPC transport (r_1945)
   mannosylinositol phosphorylceramide C (C26) [Golgi apparatus] -> mannosylinositol phosphorylceramide C (C26) [er]

3491. MIPC transport (reversible) (r_1945_REV)
   mannosylinositol phosphorylceramide C (C26) [er] -> mannosylinositol phosphorylceramide C (C26) [Golgi apparatus]

3492. IPS phospholipase C (No1) (r_0603No1)
   H2O [er] + mannosylinositol phosphorylceramide C (C26) [er] + 1.32275e-05 prot_P40015 [cytosol] -> ceramide-3 (C26) [er] + mannose-1D-myo-inositol 1-phosphate [er]
   Genes: ISC1

3493. MIPC synthase (No2) (r_0754No2)
   3.91788e-06 prot_P35206 [cytosol] + 3.91788e-06 prot_P33300 [cytosol] + pmet_r_0754 [Golgi apparatus] -> GDP [Golgi apparatus] + mannosylinositol phosphorylceramide C (C26) [Golgi apparatus]
   Genes: CSG2 and SUR1

3494. MIPC synthase (No1) (r_0755No1)
   0.00298686 prot_P35206 [cytosol] + 0.00298686 prot_P38287 [cytosol] + pmet_r_0755 [Golgi apparatus] -> GDP [Golgi apparatus] + mannosylinositol phosphorylceramide D (C24) [Golgi apparatus]
   Genes: CSG2 and CSH1

3495. mannosylinositol phosphorylceramide D (C24) [Golgi] SLIME rxn (r_1517)
   mannosylinositol phosphorylceramide D (C24) [Golgi apparatus] -> 1.1044 mannosylinositol phosphorylceramide backbone [Golgi apparatus] + 0.284483 C18:0 chain [cytosol] + 0.368644 C24:0 chain [cytosol]

3496. MIPC transport (r_1941)
   mannosylinositol phosphorylceramide D (C24) [Golgi apparatus] -> mannosylinositol phosphorylceramide D (C24) [er]

3497. MIPC transport (reversible) (r_1941_REV)
   mannosylinositol phosphorylceramide D (C24) [er] -> mannosylinositol phosphorylceramide D (C24) [Golgi apparatus]

3498. IPS phospholipase C (No1) (r_0604No1)
   H2O [er] + mannosylinositol phosphorylceramide D (C24) [er] + 1.32275e-05 prot_P40015 [cytosol] -> ceramide-4 (C24) [er] + mannose-1D-myo-inositol 1-phosphate [er]
   Genes: ISC1

3499. MIPC synthase (No2) (r_0755No2)
   3.91788e-06 prot_P35206 [cytosol] + 3.91788e-06 prot_P33300 [cytosol] + pmet_r_0755 [Golgi apparatus] -> GDP [Golgi apparatus] + mannosylinositol phosphorylceramide D (C24) [Golgi apparatus]
   Genes: CSG2 and SUR1

3500. MIPC synthase (No1) (r_0756No1)
   0.00298686 prot_P35206 [cytosol] + 0.00298686 prot_P38287 [cytosol] + pmet_r_0756 [Golgi apparatus] -> GDP [Golgi apparatus] + mannosylinositol phosphorylceramide D (C26) [Golgi apparatus]
   Genes: CSG2 and CSH1

3501. mannosylinositol phosphorylceramide D (C26) [Golgi] SLIME rxn (r_1518)
   mannosylinositol phosphorylceramide D (C26) [Golgi apparatus] -> 1.13246 mannosylinositol phosphorylceramide backbone [Golgi apparatus] + 0.284483 C18:0 chain [cytosol] + 0.396698 C26:0 chain [cytosol]

3502. MIPC transport (r_1946)
   mannosylinositol phosphorylceramide D (C26) [Golgi apparatus] -> mannosylinositol phosphorylceramide D (C26) [er]

3503. MIPC transport (reversible) (r_1946_REV)
   mannosylinositol phosphorylceramide D (C26) [er] -> mannosylinositol phosphorylceramide D (C26) [Golgi apparatus]

3504. IPS phospholipase C (No1) (r_0605No1)
   H2O [er] + mannosylinositol phosphorylceramide D (C26) [er] + 1.32275e-05 prot_P40015 [cytosol] -> ceramide-4 (C26) [er] + mannose-1D-myo-inositol 1-phosphate [er]
   Genes: ISC1

3505. MIPC synthase (No2) (r_0756No2)
   3.91788e-06 prot_P35206 [cytosol] + 3.91788e-06 prot_P33300 [cytosol] + pmet_r_0756 [Golgi apparatus] -> GDP [Golgi apparatus] + mannosylinositol phosphorylceramide D (C26) [Golgi apparatus]
   Genes: CSG2 and SUR1

3506. N-acteylglutamate synthase (No1) (r_0761No1)
   pmet_r_0761 [mitochondrion] + 0.00126263 prot_P40360 [cytosol] -> coenzyme A [mitochondrion] + H+ [mitochondrion] + N-acetyl-L-glutamate [mitochondrion]
   Genes: ARG2

3507. N-acteylglutamate synthase (No2) (r_0761No2)
   pmet_r_0761 [mitochondrion] + 0.00126263 prot_Q04728 [cytosol] -> coenzyme A [mitochondrion] + H+ [mitochondrion] + N-acetyl-L-glutamate [mitochondrion]
   Genes: ARG7

3508. NAD diphosphatase (No1) (r_0764No1)
   H2O [compartment p] + NAD [compartment p] + 0.111111 prot_P53164 [cytosol] -> AMP [compartment p] + 2 H+ [compartment p] + NMN [compartment p]
   Genes: NPY1

3509. NAD kinase (No1) (r_0766No1)
   0.000330688 prot_P32622 [cytosol] + pmet_r_0766 [mitochondrion] -> ADP [mitochondrion] + H+ [mitochondrion] + NADP(+) [mitochondrion]
   Genes: YEF1

3510. NAD kinase (No2) (r_0766No2)
   0.000103648 prot_P21373 [cytosol] + pmet_r_0766 [mitochondrion] -> ADP [mitochondrion] + H+ [mitochondrion] + NADP(+) [mitochondrion]
   Genes: UTR1

3511. NAD kinase (No3) (r_0766No3)
   pmet_r_0766 [mitochondrion] + 0.000330688 prot_Q06892 [cytosol] -> ADP [mitochondrion] + H+ [mitochondrion] + NADP(+) [mitochondrion]
   Genes: POS5

3512. NAD nucleosidase nuclear (No1) (r_0767No1)
   pmet_r_0767 [nucleus] + 1.72533e-06 prot_P06700 [cytosol] -> ADP-ribose [nucleus] + H+ [nucleus] + nicotinamide [nucleus]
   Genes: SIR2

3513. nicotinamide diffusion (reversible) (r_1966_REV)
   nicotinamide [nucleus] -> nicotinamide [cytosol]

3514. nicotinamide diffusion (r_1966)
   nicotinamide [cytosol] -> nicotinamide [nucleus]

3515. NAD nucleosidase nuclear (No2) (r_0767No2)
   pmet_r_0767 [nucleus] + 1.72533e-06 prot_P53688 [cytosol] -> ADP-ribose [nucleus] + H+ [nucleus] + nicotinamide [nucleus]
   Genes: HST4

3516. NAD nucleosidase nuclear (No3) (r_0767No3)
   pmet_r_0767 [nucleus] + 1.72533e-06 prot_P53685 [cytosol] -> ADP-ribose [nucleus] + H+ [nucleus] + nicotinamide [nucleus]
   Genes: HST1

3517. NAD nucleosidase nuclear (No4) (r_0767No4)
   pmet_r_0767 [nucleus] + 1.72533e-06 prot_P53687 [cytosol] -> ADP-ribose [nucleus] + H+ [nucleus] + nicotinamide [nucleus]
   Genes: HST3

3518. NAD nucleosidase nuclear (No5) (r_0767No5)
   pmet_r_0767 [nucleus] + 1.72533e-06 prot_P53686 [cytosol] -> ADP-ribose [nucleus] + H+ [nucleus] + nicotinamide [nucleus]
   Genes: HST2

3519. NADH dehydrogenase, cytosolic/mitochondrial (arm) (arm_r_0770)
   H+ [cytosol] + NADH [cytosol] + ubiquinone-6 [mitochondrion] -> pmet_r_0770 [cytosol]
   Genes: NDE2 or NDE1

3520. NADH dehydrogenase, cytosolic/mitochondrial (No1) (r_0770No1)
   pmet_r_0770 [cytosol] + 5.55556e-07 prot_Q07500 [cytosol] -> NAD [cytosol] + ubiquinol-6 [mitochondrion]
   Genes: NDE2

3521. NADH dehydrogenase, cytosolic/mitochondrial (No2) (r_0770No2)
   pmet_r_0770 [cytosol] + 5.55556e-07 prot_P40215 [cytosol] -> NAD [cytosol] + ubiquinol-6 [mitochondrion]
   Genes: NDE1

3522. NADH kinase mitochondrial (No1) (r_0772No1)
   1.72533e-05 prot_P32622 [cytosol] + pmet_r_0772 [mitochondrion] -> ADP [mitochondrion] + H+ [mitochondrion] + NADPH [mitochondrion]
   Genes: YEF1

3523. NADH kinase mitochondrial (No2) (r_0772No2)
   0.000103648 prot_P21373 [cytosol] + pmet_r_0772 [mitochondrion] -> ADP [mitochondrion] + H+ [mitochondrion] + NADPH [mitochondrion]
   Genes: UTR1

3524. NADH kinase mitochondrial (No3) (r_0772No3)
   1.72533e-05 prot_Q06892 [cytosol] + pmet_r_0772 [mitochondrion] -> ADP [mitochondrion] + H+ [mitochondrion] + NADPH [mitochondrion]
   Genes: POS5

3525. NADH:ubiquinone oxidoreductase (No1) (r_0773No1)
   H+ [mitochondrion] + NADH [mitochondrion] + ubiquinone-6 [mitochondrion] + 5.55556e-07 prot_P32340 [cytosol] -> NAD [mitochondrion] + ubiquinol-6 [mitochondrion]
   Genes: NDI1

3526. nicotinamide-nucleotide adenylyltransferase (No1) (r_0784No1)
   pmet_r_0784 [nucleus] + 0.00011526 prot_P53204 [cytosol] -> diphosphate [nucleus] + NAD [nucleus]
   Genes: NMA2

3527. nicotinamide-nucleotide adenylyltransferase (No2) (r_0784No2)
   0.00011526 prot_Q06178 [cytosol] + pmet_r_0784 [nucleus] -> diphosphate [nucleus] + NAD [nucleus]
   Genes: NMA1

3528. nucleoside diphosphatase (No1) (r_0791No1)
   H2O [Golgi apparatus] + UDP [Golgi apparatus] + 7.25268e-08 prot_P32621 [cytosol] -> H+ [Golgi apparatus] + phosphate [Golgi apparatus] + UMP [Golgi apparatus]
   Genes: GDA1

3529. nucleoside-diphosphatase (GDP), Golgi (No1) (r_0810No1)
   GDP [Golgi apparatus] + H2O [Golgi apparatus] + 7.25268e-08 prot_P32621 [cytosol] -> GMP [Golgi apparatus] + H+ [Golgi apparatus] + phosphate [Golgi apparatus]
   Genes: GDA1

3530. GDP-mannose antiport (r_1165)
   GDP-alpha-D-mannose [cytosol] + GMP [Golgi apparatus] -> GDP-alpha-D-mannose [Golgi apparatus] + GMP [cytosol]
   Genes: VRG4

3531. GDP-alpha-D-mannose transport (reversible) (r_1803_REV)
   GDP-alpha-D-mannose [Golgi apparatus] -> GDP-alpha-D-mannose [cytosol]

3532. GDP-alpha-D-mannose transport (r_1803)
   GDP-alpha-D-mannose [cytosol] -> GDP-alpha-D-mannose [Golgi apparatus]

3533. GMP transport via proton symport (reversible) (r_4451_REV)
   GMP [cytosol] + H+ [cytosol] -> H+ [extracellular space] + GMP [extracellular space]

3534. GMP transport via proton symport (r_4451)
   H+ [extracellular space] + GMP [extracellular space] -> GMP [cytosol] + H+ [cytosol]

3535. ribonucleotide reductase (No1) (r_0975No1)
   0.000957854 prot_P21524 [cytosol] + pmet_r_0975 [nucleus] -> dADP [nucleus] + H2O [nucleus] + TRX1 disulphide [nucleus]
   Genes: RNR1

3536. dADP transport (reversible) (r_1720_REV)
   dADP [nucleus] -> dADP [cytosol]

3537. dADP transport (r_1720)
   dADP [cytosol] -> dADP [nucleus]

3538. ribonucleotide reductase (No2) (r_0975No2)
   0.000957854 prot_P49723 [cytosol] + pmet_r_0975 [nucleus] -> dADP [nucleus] + H2O [nucleus] + TRX1 disulphide [nucleus]
   Genes: RNR4

3539. ribonucleotide reductase (No3) (r_0975No3)
   0.000957854 prot_P21672 [cytosol] + pmet_r_0975 [nucleus] -> dADP [nucleus] + H2O [nucleus] + TRX1 disulphide [nucleus]
   Genes: RNR3

3540. ribonucleotide reductase (No4) (r_0975No4)
   0.000957854 prot_P09938 [cytosol] + pmet_r_0975 [nucleus] -> dADP [nucleus] + H2O [nucleus] + TRX1 disulphide [nucleus]
   Genes: RNR2

3541. ribonucleotide reductase (No1) (r_0977No1)
   0.000957854 prot_P21524 [cytosol] + pmet_r_0977 [nucleus] -> dCDP [nucleus] + H2O [nucleus] + TRX1 disulphide [nucleus]
   Genes: RNR1

3542. dCDP transport (reversible) (r_1721_REV)
   dCDP [nucleus] -> dCDP [cytosol]

3543. dCDP transport (r_1721)
   dCDP [cytosol] -> dCDP [nucleus]

3544. ribonucleotide reductase (No2) (r_0977No2)
   0.000957854 prot_P49723 [cytosol] + pmet_r_0977 [nucleus] -> dCDP [nucleus] + H2O [nucleus] + TRX1 disulphide [nucleus]
   Genes: RNR4

3545. ribonucleotide reductase (No3) (r_0977No3)
   0.000957854 prot_P21672 [cytosol] + pmet_r_0977 [nucleus] -> dCDP [nucleus] + H2O [nucleus] + TRX1 disulphide [nucleus]
   Genes: RNR3

3546. ribonucleotide reductase (No4) (r_0977No4)
   0.000957854 prot_P09938 [cytosol] + pmet_r_0977 [nucleus] -> dCDP [nucleus] + H2O [nucleus] + TRX1 disulphide [nucleus]
   Genes: RNR2

3547. ribonucleotide reductase (No1) (r_0979No1)
   0.000957854 prot_P21524 [cytosol] + pmet_r_0979 [nucleus] -> dGDP [nucleus] + H2O [nucleus] + TRX1 disulphide [nucleus]
   Genes: RNR1

3548. dGDP transport (reversible) (r_1737_REV)
   dGDP [nucleus] -> dGDP [cytosol]

3549. dGDP transport (r_1737)
   dGDP [cytosol] -> dGDP [nucleus]

3550. ribonucleotide reductase (No2) (r_0979No2)
   0.000957854 prot_P49723 [cytosol] + pmet_r_0979 [nucleus] -> dGDP [nucleus] + H2O [nucleus] + TRX1 disulphide [nucleus]
   Genes: RNR4

3551. ribonucleotide reductase (No3) (r_0979No3)
   0.000957854 prot_P21672 [cytosol] + pmet_r_0979 [nucleus] -> dGDP [nucleus] + H2O [nucleus] + TRX1 disulphide [nucleus]
   Genes: RNR3

3552. ribonucleotide reductase (No4) (r_0979No4)
   0.000957854 prot_P09938 [cytosol] + pmet_r_0979 [nucleus] -> dGDP [nucleus] + H2O [nucleus] + TRX1 disulphide [nucleus]
   Genes: RNR2

3553. serine palmitotransferase (No1) (r_0993No1)
   pmet_r_0993 [er] + 0.000180375 prot_Q3E790 [cytosol] + 0.000180375 prot_P40970 [cytosol] + 0.000180375 prot_P25045 [cytosol] -> 3-ketosphinganine [er] + carbon dioxide [er] + coenzyme A [er]
   Genes: TSC3 and LCB2 and LCB1

3554. 3-dehydrosphinganine reductase (No1) (r_0041No1)
   3-ketosphinganine [er] + 2 H+ [er] + NADPH [er] + 0.000259605 prot_P38342 [cytosol] -> NADP(+) [er] + sphinganine [er]
   Genes: TSC10

3555. serine palmitotransferase (No2) (r_0993No2)
   pmet_r_0993 [er] + 0.000180375 prot_P40970 [cytosol] + 0.000180375 prot_P25045 [cytosol] -> 3-ketosphinganine [er] + carbon dioxide [er] + coenzyme A [er]
   Genes: LCB2 and LCB1